One subsystem of AGORA2 Salmonella enterica subsp enterica serovar Typhimurium str STm9, a genome-scale metabolic model of Salmonella enterica subsp enterica serovar Typhimurium str STm9, version 2.01: 14 reactions and 22 genes.

1. 4-amino-5-hydroxymethyl-2-methylpyrimidine synthetase
   5-amino-1-(5-phospho-D-ribosyl)imidazole + H2O → 4-Amino-5-hydroxymethyl-2-methylpyrimidine + glycolaldehyde + 0.5 O2 + phosphate  (cytosol)
   Genes: B577_RS31260

2. hydroxymethylpyrimidine kinase (ATP), EC 2.7.1.49
   4-Amino-5-hydroxymethyl-2-methylpyrimidine + ATP → 4-Amino-2-methyl-5-phosphomethylpyrimidine + ADP + H+  (cytosol)
   Genes: B577_RS48880

3. phosphomethylpyrimidine kinase, EC 2.7.4.7
   4-Amino-2-methyl-5-phosphomethylpyrimidine + ATP → 2-Methyl-4-amino-5-hydroxymethylpyrimidine diphosphate + ADP  (cytosol)
   Genes: 1218149.3.2169_18.peg

4. thiamine-phosphate diphosphorylase, EC 2.5.1.3
   2-Methyl-4-amino-5-hydroxymethylpyrimidine diphosphate + 4-Methyl-5-(2-phosphoethyl)-thiazole + H+ → Diphosphate + Thiamin monophosphate  (cytosol)
   Genes: B577_RS31265

5. thiamine-phosphate kinase, EC 2.7.4.16
   ATP + Thiamin monophosphate → ADP + Thiamine diphosphate  (cytosol)
   Genes: WP_000752138.1 or B577_RS36555

6. Thiamine-phosphate diphosphorylase
   2-Methyl-4-amino-5-hydroxymethylpyrimidine diphosphate + 4-Methyl-5-[2-(phosphonooxy)ethyl]-1,3-thiazole-2-carboxylate + 2 H+ ⇌ CO2 + Diphosphate + Thiamin monophosphate  (cytosol)
   Genes: 1218149.3.4038_5.peg

7. 4-amino-2-methyl-5-phosphomethylpyrimidine synthetase
   5-amino-1-(5-phospho-D-ribosyl)imidazole + H2O + NAD+ → 4-Amino-2-methyl-5-phosphomethylpyrimidine + 2 Formate + 3 H+ + NADH  (cytosol)

8. 4-amino-2-methyl-5-phosphomethylpyrimidine synthetase
   5-amino-1-(5-phospho-D-ribosyl)imidazole + S-Adenosyl-L-methionine → 4-Amino-2-methyl-5-phosphomethylpyrimidine + carbon monoxide + 5-Deoxyadenosine + Formate + 2 H+ + L-methionine  (cytosol)
   Genes: 1218149.3.4039_16.peg

9. tRNA uracil 4-sulfurtransferase
   Adenylyl-[ThiS protein] + S-sulfanylcysteine-[IscS protein] + NADPH ⇌ AMP + HS-[IscS protein] + NADP+ + Thiocarboxy-[ThiS protein]  (cytosol)
   Genes: 1218149.3.399_21.peg

10. Thiazole synthase
   1-deoxy-D-xylulose 5-phosphate + Iminoglycine + Thiocarboxy-[ThiS protein] ⇌ 2-[(2R,5Z)-2-Carboxy-4-methylthiazol-5(2H)-ylidene]ethyl phosphate + 2 H2O + H+ + [ThiS protein]  (cytosol)
   Genes: 1218149.3.4035.peg

11. thiazole phosphate synthesis
   ATP + L-cysteine + 1-deoxy-D-xylulose 5-phosphate + L-tyrosine → 4-Hydroxy-benzyl alcohol + 4-Methyl-5-(2-phosphoethyl)-thiazole + L-alanine + AMP + CO2 + H2O + H+ + Diphosphate  (cytosol)
   Genes: B577_RS31270 and WP_000143859.1 and unknown genes and B577_RS31280 and (WP_001166831.1 or B577_RS31275)

12. thiamine kinase, EC 2.7.1.89
   ATP + Thiamin → ADP + H+ + Thiamin monophosphate  (cytosol)
   Genes: (B577_RS44745 or WP_001257342.1) or WP_001030542.1

13. thiaminase, EC 3.5.99.2
   H2O + Thiamin → 4-Amino-5-hydroxymethyl-2-methylpyrimidine + 4-Methyl-5-(2-hydroxyethyl)-thiazole + H+  (cytosol)
   Genes: WP_001237059.1 or B577_RS35255

14. hydroxyethylthiazole kinase, EC 2.7.1.50
   4-Methyl-5-(2-hydroxyethyl)-thiazole + ATP → 4-Methyl-5-(2-phosphoethyl)-thiazole + ADP + H+  (cytosol)
   Genes: B577_RS48885 or WP_001182156.1

Subsystem: Thiamine metabolism